One subsystem of Path2Models BMID000000141811, a genome-scale metabolic model of Bacillus coagulans 36D1: 3 reactions and 8 genes.
The model assigns no subsystems; reactions are grouped by the KEGG pathway of their KEGG reaction, so a group may be only a fragment of its pathway. Arrows are two-way because the pipeline did not curate directions.

1. ATP:D-glucose 6-phosphotransferase, EC 2.7.1.1, 2.7.1.2
   H(+) + beta-D-glucose 6-phosphate(2-) + ADP ⇌ ATP + D-glucopyranose  (intracellular)
   Genes: Bcoa_2809

2. FMNH2:NADP+ oxidoreductase, EC 1.5.1.-, 1.5.1.29, 1.5.1.38, 1.5.1.39
   2 H(+) + flavin mononucleotide + NADPH ⇌ FMNH2 + NADP(+)  (intracellular)
   Genes: Bcoa_0585 or Bcoa_1704 or MetaCyc_GH5A_584_MONOMER or MetaCyc_GH5A_1681_MONOMER or MetaCyc_GH5A_2131_MONOMER or MetaCyc_GH5A_2380_MONOMER or MetaCyc_GH5A_2520_MONOMER

3. FMNH2:NAD+ oxidoreductase, EC 1.5.1.-, 1.5.1.29, 1.5.1.39, 1.5.1.41, 1.5.1.42
   2 H(+) + NADH(2-) + flavin mononucleotide ⇌ FMNH2 + NAD(+)  (intracellular)
   Genes: Bcoa_0585 or Bcoa_1704

Subsystem: Butirosin and neomycin biosynthesis